EMBL GEMs Megasphaera micronuciformis F0359: Exchange and demand reactions
Organism: Megasphaera micronuciformis F0359
136 reactions.

Boundary reactions, extracellular space, both ways: (S)-Propane-1,2-diol; D-Glucose; H2O; H+; 2-Oxobutanoate; 2-Phosphoglycolate; D-Glycerate 2-phosphate; L-Leucine; 3-Methylbutanoic acid; L-alanine-D-glutamate-meso-2,6-diaminoheptanedioate; 3-Phospho-D-glycerate; 4-Aminobenzoate; L-Alanine; Chloride; L-alanine-D-glutamate-meso-2,6-diaminoheptanedioate-D-alanine; 4-Aminobutanoate; Acetaldehyde; Acetate; Choline; Phosphate; Ammonium; Adenine; D-Alanyl-D-alanine; D-Alanine; L-Glutamine; Glycine; L-Serine; L-Arginine; Cys-Gly; N-Acetyl-D-glucosamine(anhydrous)N-Acetylmuramic acid; Fe3+; L-Lysine; Ornithine; L-Aspartate; Arsenite; Arsenate; Potassium; L-Proline; Beta-Alanine; Methanol; Butyrate (n-C4:0); Benzoate; Calcium; 1,5-Diaminopentane; Chorismate; Citrate; Magnesium; Mn2+; Co2+; Zinc; Succinate; Formate; Cold adapted KDO(2)-lipid (A); CO2; L-Carnitine; Cytosine; Cu2+; O2; L-Glutamate; D-Lactate; D-Serine; Phosphoethanolamine KDO(2)-lipid (A); Ethanol; H2; Fe2+; Enterochelin; Fe-enterobactin; D-Fructose; Fumarate; Sn-Glycero-3-phosphoethanolamine; D-Galactonate; D-Galactarate; Galactitol; D-Glucosamine; Reduced glutathione; D-Gluconate; D Gluconate; D-Glucarate; D-Glucuronate; Glycerol 3-phosphate; Glycine betaine; (R)-Glycerate; Glycerol; 4-Amino-4-deoxy-L-arabinose modified core oligosaccharide lipid A (G. metallireducens, variant 1); 4-Amino-4-deoxy-L-arabinose modified core oligosaccharide lipid A (G. metallireducens, variant 2); Oxidized glutathione; Hydrogen peroxide; Guanine; Hydrogen sulfide; L-Histidine; 4-Hydroxyphenylacetate; Hypoxanthine; L-Isoleucine; KDO(2)-lipid IV(A); D-Mannose 1-phosphate; Two linked disacharide pentapeptide murein units (uncrosslinked, middle of chain); Two disacharide linked murein units, pentapeptide crosslinked tetrapeptide (A2pm->D-ala) (middle of chain); Two disacharide linked murein units, pentapeptide corsslinked tripeptide (A2pm->A2pm) (middle of chain); Three linked disacharide pentapeptide murein units (uncrosslinked, middle of chain); Three disacharide linked murein units (pentapeptide crosslinked tetrapeptide (A2pm->D-ala) tetrapeptide corsslinked tetrapeptide (A2pm->D-ala)) (middle of chain); Two disacharide linked murein units, tetrapeptide corsslinked tetrapeptide (A2pm->D-ala) (middle of chain); Three disacharide linked murein units (tetrapeptide crosslinked tetrapeptide (A2pm->D-ala) & tetrapeptide corsslinked tetrapeptide (A2pm->D-ala)) (middle of chain); Two linked disacharide pentapeptide and tetrapeptide murein units (uncrosslinked, middle of chain); Two linked disacharide tetrapeptide murein units (uncrosslinked, middle of chain); Two linked disacharide tetrapeptide and tripeptide murein units (uncrosslinked, middle of chain); Two linked disacharide pentapeptide and tripeptide murein units (uncrosslinked, middle of chain); Melibiose; L-Methionine; Molybdate; Undecaprenyl-diphospho-N-acetylmuramoyl-(N-acetylglucosamine)-L-ala-D-glu-meso-2,6-diaminopimeloyl-D-ala-D-ala; Undecaprenyl diphosphate; NMN; Nitrite; Nitrate; Undecaprenyl diphosphate galactose-rhamnose-mannose-abequose-acetyl; Phosphoenolpyruvate; Propionate (n-C3:0); Putrescine; Pyruvate; Quinate; Sulfate; Urate; L-Valine; Raffinose; Spermidine; Urea; Salmochelin-S4-Fe-III; Salmochelin-S4; Sulfur; Sucrose; Toluene; Uracil; Xanthine.
Boundary reactions, cytosol, leaves the system: P-Cresol; 5'-deoxyribose; Bis-molybdopterin guanine dinucleotide.